Cardiolipin Biosynthesis CL(14:0/i-14:0/20:0/20:0) (SMP0203063, PW204756)

Organism: Homo sapiens
Category: Metabolic

Summary:
Cardiolipin (CL) is an important component of the inner mitochondrial membrane where it constitutes about 20% of the total lipid composition. It is essential for the optimal function of numerous enzymes that are involved in mitochondrial energy metabolism (Wikipedia). Cardiolipin biosynthesis occurs mainly in the mitochondria, but there also exists an alternative synthesis route for CDP-diacylglycerol that takes place in the endoplasmic reticulum. This second route may supplement this pathway. All membrane-localized enzymes are coloured dark green in the image. First, dihydroxyacetone phosphate (or glycerone phosphate) from glycolysis is used by the cytosolic enzyme glycerol-3-phosphate dehydrogenase [NAD(+)] to synthesize sn-glycerol 3-phosphate. Second, the mitochondrial outer membrane enzyme glycerol-3-phosphate acyltransferase esterifies an acyl-group to the sn-1 position of sn-glycerol 3-phosphate to form 1-acyl-sn-glycerol 3-phosphate (lysophosphatidic acid or LPA). Third, the enzyme 1-acyl-sn-glycerol-3-phosphate acyltransferase converts LPA into phosphatidic acid (PA or 1,2-diacyl-sn-glycerol 3-phosphate) by esterifying an acyl-group to the sn-2 position of the glycerol backbone. PA is then transferred to the inner mitochondrial membrane to continue cardiolipin synthesis. Fourth, magnesium-dependent phosphatidate cytidylyltransferase catalyzes the conversion of PA into CDP-diacylglycerol. Fifth, CDP-diacylglycerol--glycerol-3-phosphate 3-phosphatidyltransferase synthesizes phosphatidylglycerophosphate (PGP). Sixth, phosphatidylglycerophosphatase and protein-tyrosine phosphatase dephosphorylates PGP to form phosphatidylglycerol (PG). Last, cardiolipin synthase catalyzes the synthesis of cardiolipin by transferring a phosphatidyl group from a second CDP-diacylglycerol to PG. It requires a divalent metal cation cofactor.

Reactions among these elements:
1. Dihydroxyacetone phosphate + NADH => Glycerol 3-phosphate + NAD; enzyme: Glycerol-3-phosphate dehydrogenase [NAD(+)], cytoplasmic (GPD1)
2. Tetradecanoyl-CoA  + Glycerol 3-phosphate => Coenzyme A + LysoPA(14:0/0:0); enzyme: Glycerol-3-phosphate acyltransferase (GPAM), glycerol-3-phosphate acyltransferase

Proteins:
Glycerol-3-phosphate dehydrogenase [NAD(+)], cytoplasmic (GPD1, P21695); 1-Acyl-sn-glycerol-3-phosphate acyltransferase epsilon (AGPAT5, Q9NUQ2); Phosphatidate cytidylyltransferase 2 (CDS2, O95674); CDP-diacylglycerol--glycerol-3-phosphate 3-phosphatidyltransferase, mitochondrial (PGS1, Q32NB8); Phosphatidylglycerophosphatase and protein-tyrosine phosphatase 1 (PTPMT1, Q8WUK0); Cardiolipin synthase (CRLS1, Q9UJA2); Glycerol-3-phosphate acyltransferase

Genes in the diagram:
GPAM

Metabolites:
CDP-DG(20:0/20:0); Coenzyme A; Cytidine monophosphate; Cytidine triphosphate; Dihydroxyacetone phosphate; Glycerol 3-phosphate; Hydrogen Ion; Isotetradecanoyl-CoA; LysoPA(14:0/0:0); NAD; NADH; PG(16:0/16:0); Phosphate; Pyrophosphate; Tetradecanoyl-CoA ; Water

References:
PMID 16678169, PMID 21173190, PMID 22409430, PMID 18238778, PMID 16460752, PMID 24549054, PMID 7772607, PMID 14702039, PMID 17974005